Pathway: Carbon metabolism - Zygosaccharomyces rouxii
KEGG pathway zro01200
Organism: Zygosaccharomyces rouxii (Eukaryotes > Fungi > Ascomycetes > Saccharomycetes)
Projected from a reference pathway through KEGG orthologs, so not all of it need apply to this organism.
Class: Pathway map

Carbon metabolism is the most basic aspect of life. This map presents an overall view of central carbon metabolism, where the number of carbons is shown for each compound denoted by a circle, excluding a cofactor (CoA, CoM, THF, or THMPT) that is replaced by an asterisk. The map contains carbon utilization pathways of glycolysis (map00010), pentose phosphate pathway (map00030), and citrate cycle (map00020), and six known carbon fixation pathways (map00710 and map00720) as well as some pathways of methane metabolism (map00680). The six carbon fixation pathways are: (1) reductive pentose phosphate cycle (Calvin cycle) in plants and cyanobacteria that perform oxygenic photosynthesis, (2) reductive citrate cycle in photosynthetic green sulfur bacteria and some chemolithoautotrophs, (3) 3-hydroxypropionate bi-cycle in photosynthetic green nonsulfur bacteria, two variants of 4-hydroxybutyrate pathways in Crenarchaeota called (4) hydroxypropionate-hydroxybutyrate cycle and (5) dicarboxylate-hydroxybutyrate cycle, and (6) reductive acetyl-CoA pathway in methanogenic bacteria.

Pentose phosphate pathway (Pentose phosphate cycle) (module M00004, complete in this genome):
1. beta-D-Glucose 6-phosphate => D-Glucono-1,5-lactone 6-phosphate. beta-D-Glucose 6-phosphate + NADP+ <=> D-Glucono-1,5-lactone 6-phosphate + NADPH + H+ (R02736, EC 1.1.1.363, 1.1.1.49). Catalysed by glucose-6-phosphate 1-dehydrogenase: ZYRO0F15686g. Alternatively: beta-D-Glucose 6-phosphate + NAD+ <=> D-Glucono-1,5-lactone 6-phosphate + NADH + H+ (R10907, EC 1.1.1.363). Catalysed by glucose-6-phosphate 1-dehydrogenase: ZYRO0F15686g.
2. D-Glucono-1,5-lactone 6-phosphate => 6-Phospho-D-gluconate. D-Glucono-1,5-lactone 6-phosphate + H2O <=> 6-Phospho-D-gluconate (R02035, EC 3.1.1.31). Catalysed by 6-phosphogluconolactonase: ZYRO0C11484g, ZYRO0D08096g.
3. 6-Phospho-D-gluconate => D-Ribulose 5-phosphate. 6-Phospho-D-gluconate + NADP+ <=> D-Ribulose 5-phosphate + CO2 + NADPH + H+ (R01528, EC 1.1.1.44). Catalysed by 6-phosphogluconate dehydrogenase: ZYRO0D07876g. Alternatively: 6-Phospho-D-gluconate + NAD+ <=> D-Ribulose 5-phosphate + CO2 + NADH + H+ (R10221, EC 1.1.1.343). Catalysed by 6-phosphogluconate dehydrogenase: ZYRO0D07876g.
4. D-Ribulose 5-phosphate <=> D-Xylulose 5-phosphate (R01529, EC 5.1.3.1). Catalysed by ribulose-phosphate 3-epimerase: ZYRO0D03520g.
5. From the product of step 3: D-Ribulose 5-phosphate <=> D-Ribose 5-phosphate. D-Ribose 5-phosphate <=> D-Ribulose 5-phosphate (R01056, EC 5.3.1.6). Catalysed by ribose 5-phosphate isomerase A: ZYRO0E02068g.
6. D-Ribose 5-phosphate + D-Xylulose 5-phosphate <=> Sedoheptulose 7-phosphate + D-Glyceraldehyde 3-phosphate. Sedoheptulose 7-phosphate + D-Glyceraldehyde 3-phosphate <=> D-Ribose 5-phosphate + D-Xylulose 5-phosphate (R01641, EC 2.2.1.1). Catalysed by transketolase: ZYRO0C16632g.
7. Sedoheptulose 7-phosphate + D-Glyceraldehyde 3-phosphate <=> D-Erythrose 4-phosphate + D-Fructose 6-phosphate (R08575, EC 2.2.1.2). Catalysed by transaldolase: ZYRO0A12914g.
8. D-Erythrose 4-phosphate + D-Xylulose 5-phosphate <=> D-Fructose 6-phosphate + D-Glyceraldehyde 3-phosphate. D-Fructose 6-phosphate + D-Glyceraldehyde 3-phosphate <=> D-Erythrose 4-phosphate + D-Xylulose 5-phosphate (R01067, EC 2.2.1.1). Catalysed by transketolase: ZYRO0C16632g.
9. D-Fructose 6-phosphate <=> alpha-D-Glucose 6-phosphate. alpha-D-Glucose 6-phosphate <=> D-Fructose 6-phosphate (R13199, EC 5.3.1.9). Catalysed by glucose-6-phosphate isomerase: ZYRO0A13046g.
10. alpha-D-Glucose 6-phosphate <=> beta-D-Glucose 6-phosphate (R02739, EC 5.3.1.9). Catalysed by glucose-6-phosphate isomerase: ZYRO0A13046g.

Glycolysis (Embden-Meyerhof pathway), glucose => pyruvate (module M00001, complete in this genome):
1. alpha-D-Glucose => alpha-D-Glucose 6-phosphate. ATP + alpha-D-Glucose <=> ADP + alpha-D-Glucose 6-phosphate (R01786, EC 2.7.1.1). Catalysed by hexokinase: ZYRO0B14520g, ZYRO0E09878g, ZYRO0F17864g.
2. alpha-D-Glucose 6-phosphate <=> D-Fructose 6-phosphate. Reaction R13199 (ZYRO0A13046g), as in step 9 of module M00004.
3. D-Fructose 6-phosphate => D-Fructose 1,6-bisphosphate. ATP + D-Fructose 6-phosphate <=> ADP + D-Fructose 1,6-bisphosphate (R00756, EC 2.7.1.11). Catalysed by 6-phosphofructokinase 1: ZYRO0B08140g, ZYRO0D09130g.
4. D-Fructose 1,6-bisphosphate <=> Glycerone phosphate + D-Glyceraldehyde 3-phosphate (R01068, EC 4.1.2.13). Catalysed by fructose-bisphosphate aldolase, class II: ZYRO0E06556g.
5. Glycerone phosphate <=> D-Glyceraldehyde 3-phosphate. D-Glyceraldehyde 3-phosphate <=> Glycerone phosphate (R01015, EC 5.3.1.1). Catalysed by triosephosphate isomerase (TIM): ZYRO0G12408g.
6. D-Glyceraldehyde 3-phosphate <=> 3-Phospho-D-glyceroyl phosphate. D-Glyceraldehyde 3-phosphate + Orthophosphate + NAD+ <=> 3-Phospho-D-glyceroyl phosphate + NADH + H+ (R01061, EC 1.2.1.12). Catalysed by glyceraldehyde 3-phosphate dehydrogenase (phosphorylating): ZYRO0G12012g.
7. 3-Phospho-D-glyceroyl phosphate <=> 3-Phospho-D-glycerate. ATP + 3-Phospho-D-glycerate <=> ADP + 3-Phospho-D-glyceroyl phosphate (R01512, EC 2.7.2.3). Catalysed by phosphoglycerate kinase: ZYRO0E04070g.
8. 3-Phospho-D-glycerate <=> 2-Phospho-D-glycerate. 2-Phospho-D-glycerate <=> 3-Phospho-D-glycerate (R01518, EC 5.4.2.11). Catalysed by 2,3-bisphosphoglycerate-dependent phosphoglycerate mutase: ZYRO0A05324g, ZYRO0C10824g.
9. 2-Phospho-D-glycerate <=> Phosphoenolpyruvate. 2-Phospho-D-glycerate <=> Phosphoenolpyruvate + H2O (R00658, EC 4.2.1.11). Catalysed by enolase 1/2/3: ZYRO0C11814g.
10. Phosphoenolpyruvate => Pyruvate. ATP + Pyruvate <=> ADP + Phosphoenolpyruvate (R00200, EC 2.7.1.40). Catalysed by pyruvate kinase: ZYRO0D04686g.

Citrate cycle (TCA cycle, Krebs cycle) (module M00009, complete in this genome):
1. Acetyl-CoA + Oxaloacetate <=> Citrate. Citrate + CoA <=> Acetyl-CoA + H2O + Oxaloacetate (R00351, EC 2.3.3.1). Catalysed by citrate synthase: ZYRO0E04290g, ZYRO0F04444g.
2. Citrate => Isocitrate. Citrate <=> cis-Aconitate + H2O (R01325, EC 4.2.1.3). Catalysed by aconitate hydratase: ZYRO0G22154g. Then: Isocitrate <=> cis-Aconitate + H2O (R01900, EC 4.2.1.3). Catalysed by aconitate hydratase: ZYRO0G22154g. Alternatively: Citrate <=> Isocitrate (R01324, EC 4.2.1.3). Catalysed by aconitate hydratase: ZYRO0G22154g.
3. Isocitrate => 2-Oxoglutarate. Isocitrate + NADP+ <=> Oxalosuccinate + NADPH + H+ (R01899, EC 1.1.1.42). Catalysed by isocitrate dehydrogenase: ZYRO0B12496g, ZYRO0E05016g. Then: Oxalosuccinate <=> 2-Oxoglutarate + CO2 (R00268, EC 1.1.1.42). Catalysed by isocitrate dehydrogenase: ZYRO0B12496g, ZYRO0E05016g. Alternatively: Isocitrate + NADP+ <=> 2-Oxoglutarate + CO2 + NADPH + H+ (R00267, EC 1.1.1.42). Catalysed by isocitrate dehydrogenase: ZYRO0B12496g, ZYRO0E05016g. Alternatively: Isocitrate + NAD+ <=> 2-Oxoglutarate + CO2 + NADH + H+ (R00709, EC 1.1.1.41). Catalysed by isocitrate dehydrogenase (NAD+): ZYRO0D02838g, ZYRO0D11220g.
4. 2-Oxoglutarate + Enzyme N6-(lipoyl)lysine => [Dihydrolipoyllysine-residue succinyltransferase] S-succinyldihydrolipoyllysine. 2-Oxoglutarate + Thiamin diphosphate <=> 3-Carboxy-1-hydroxypropyl-ThPP + CO2 (R00621, EC 1.2.4.2). Catalysed by 2-oxoglutarate dehydrogenase E1 component: ZYRO0A01386g. Then: 3-Carboxy-1-hydroxypropyl-ThPP + Enzyme N6-(lipoyl)lysine <=> [Dihydrolipoyllysine-residue succinyltransferase] S-succinyldihydrolipoyllysine + Thiamin diphosphate (R03316, EC 1.2.4.2). Catalysed by 2-oxoglutarate dehydrogenase E1 component: ZYRO0A01386g. Alternatively: 2-Oxoglutarate + Enzyme N6-(lipoyl)lysine <=> [Dihydrolipoyllysine-residue succinyltransferase] S-succinyldihydrolipoyllysine + CO2 (R01700, EC 1.2.4.2). Catalysed by 2-oxoglutarate dehydrogenase E1 component: ZYRO0A01386g.
5. [Dihydrolipoyllysine-residue succinyltransferase] S-succinyldihydrolipoyllysine => Succinyl-CoA + Enzyme N6-(dihydrolipoyl)lysine. Succinyl-CoA + Enzyme N6-(dihydrolipoyl)lysine <=> CoA + [Dihydrolipoyllysine-residue succinyltransferase] S-succinyldihydrolipoyllysine (R02570, EC 2.3.1.61). Catalysed by 2-oxoglutarate dehydrogenase E2 component (dihydrolipoamide succinyltransferase): ZYRO0F10494g.
6. Enzyme N6-(dihydrolipoyl)lysine => Enzyme N6-(lipoyl)lysine. Enzyme N6-(dihydrolipoyl)lysine + NAD+ <=> Enzyme N6-(lipoyl)lysine + NADH + H+ (R07618, EC 1.8.1.4). Catalysed by dihydrolipoyl dehydrogenase: ZYRO0F03542g.
7. Succinyl-CoA <=> Succinate. GTP + Succinate + CoA <=> GDP + Orthophosphate + Succinyl-CoA (R00432, EC 6.2.1.4). Catalysed by succinyl-CoA synthetase alpha subunit: ZYRO0D11352g; succinyl-CoA synthetase beta subunit: ZYRO0F13596g. Alternatively: ITP + Succinate + CoA <=> IDP + Orthophosphate + Succinyl-CoA (R00727, EC 6.2.1.4). Catalysed by succinyl-CoA synthetase alpha subunit: ZYRO0D11352g; succinyl-CoA synthetase beta subunit: ZYRO0F13596g.
8. Succinate <=> Fumarate. Quinone + Succinate <=> Hydroquinone + Fumarate (R02164, EC 1.3.5.1). Catalysed by succinate dehydrogenase (ubiquinone) flavoprotein subunit: ZYRO0C10736g; succinate dehydrogenase (ubiquinone) iron-sulfur subunit: ZYRO0G07788g; succinate dehydrogenase (ubiquinone) cytochrome b560 subunit: ZYRO0G20350g; succinate dehydrogenase (ubiquinone) membrane anchor subunit: ZYRO0C03828g.
9. Fumarate <=> (S)-Malate. (S)-Malate <=> Fumarate + H2O (R01082, EC 4.2.1.2). Catalysed by fumarate hydratase, class II: ZYRO0C07964g.
10. (S)-Malate <=> Oxaloacetate. (S)-Malate + NAD+ <=> Oxaloacetate + NADH + H+ (R00342, EC 1.1.1.37). Catalysed by malate dehydrogenase: ZYRO0A08470g, ZYRO0C02684g, ZYRO0E00880g.

Glyoxylate cycle (module M00012, complete in this genome):
1. Acetyl-CoA + Oxaloacetate <=> Citrate. Reaction R00351 (ZYRO0E04290g, ZYRO0F04444g), as in step 1 of module M00009.
2. Citrate => cis-Aconitate. Reaction R01325 (ZYRO0G22154g), as in step 2 of module M00009.
3. cis-Aconitate => Isocitrate. Reaction R01900 (ZYRO0G22154g), as in step 2 of module M00009.
4. Isocitrate => Glyoxylate. Isocitrate <=> Succinate + Glyoxylate (R00479, EC 4.1.3.1). Catalysed by isocitrate/methylisocitrate lyase: ZYRO0C08272g, ZYRO0F04708g.
5. Acetyl-CoA + Glyoxylate <=> (S)-Malate. (S)-Malate + CoA <=> Acetyl-CoA + H2O + Glyoxylate (R00472, EC 2.3.3.9). Catalysed by malate synthase: ZYRO0B16280g.
6. (S)-Malate <=> Oxaloacetate. Reaction R00342 (ZYRO0A08470g, ZYRO0C02684g, ZYRO0E00880g), as in step 10 of module M00009.

Glycine cleavage system (module M00621, complete in this genome):
1. Glycine + Lipoylprotein <=> [Protein]-S8-aminomethyldihydrolipoyllysine + CO2 (R03425, EC 1.4.4.2). Catalysed by glycine cleavage system P protein (glycine dehydrogenase): ZYRO0E08206g.
2. [Protein]-S8-aminomethyldihydrolipoyllysine + Tetrahydrofolate <=> Dihydrolipoylprotein + 5,10-Methylenetetrahydrofolate + Ammonia (R04125, EC 2.1.2.10). Catalysed by glycine cleavage system T protein (aminomethyltransferase): ZYRO0A03542g.
3. Dihydrolipoylprotein => Lipoylprotein. Dihydrolipoylprotein + NAD+ <=> Lipoylprotein + NADH + H+ (R03815, EC 1.8.1.4). Catalysed by dihydrolipoyl dehydrogenase: ZYRO0F03542g.
4. From the substrate of step 2: Glycine + Tetrahydrofolate => Ammonia + 5,10-Methylenetetrahydrofolate. Glycine + Tetrahydrofolate + NAD+ <=> 5,10-Methylenetetrahydrofolate + Ammonia + CO2 + NADH + H+ (R01221, EC 1.4.1.27). Catalysed by glycine cleavage system P protein (glycine dehydrogenase): ZYRO0E08206g; dihydrolipoyl dehydrogenase: ZYRO0F03542g; glycine cleavage system T protein (aminomethyltransferase): ZYRO0A03542g; glycine cleavage system H protein: ZYRO0C00902g.

Serine biosynthesis, glycerate-3P => serine (module M00020, complete in this genome):
1. 3-Phospho-D-glycerate => 3-Phosphonooxypyruvate. 3-Phospho-D-glycerate + NAD+ <=> 3-Phosphonooxypyruvate + NADH + H+ (R01513, EC 1.1.1.95). Catalysed by D-3-phosphoglycerate dehydrogenase / 2-oxoglutarate reductase: ZYRO0C08932g.
2. 3-Phosphonooxypyruvate => O-Phospho-L-serine. O-Phospho-L-serine + 2-Oxoglutarate <=> 3-Phosphonooxypyruvate + L-Glutamate (R04173, EC 2.6.1.52). Catalysed by phosphoserine aminotransferase: ZYRO0D14652g.
3. O-Phospho-L-serine => L-Serine. O-Phospho-L-serine + H2O <=> L-Serine + Orthophosphate (R00582, EC 3.1.3.3). Catalysed by phosphoserine phosphatase: ZYRO0F01672g.

Reductive pentose phosphate cycle (Calvin cycle) (module M00165, partly present):
1. CO2 + D-Ribulose 1,5-bisphosphate => 3-Phospho-D-glycerate. Reaction R00024. No gene is listed for this step.
2. 3-Phospho-D-glycerate <=> 3-Phospho-D-glyceroyl phosphate. Reaction R01512 (ZYRO0E04070g), as in step 7 of module M00001.
3. 3-Phospho-D-glyceroyl phosphate <=> D-Glyceraldehyde 3-phosphate. Reaction R01061 (ZYRO0G12012g), as in step 6 of module M00001.
4. D-Glyceraldehyde 3-phosphate <=> Glycerone phosphate. Reaction R01015 (ZYRO0G12408g), as in step 5 of module M00001.
5. D-Glyceraldehyde 3-phosphate + Glycerone phosphate <=> D-Fructose 1,6-bisphosphate. Reaction R01068 (ZYRO0E06556g), as in step 4 of module M00001.
6. D-Fructose 1,6-bisphosphate => D-Fructose 6-phosphate. D-Fructose 1,6-bisphosphate + H2O <=> D-Fructose 6-phosphate + Orthophosphate (R00762, EC 3.1.3.11). Catalysed by fructose-1,6-bisphosphatase I: ZYRO0B07304g.
7. D-Fructose 6-phosphate + D-Glyceraldehyde 3-phosphate <=> D-Erythrose 4-phosphate + D-Xylulose 5-phosphate. Reaction R01067 (ZYRO0C16632g), as in step 8 of module M00004.
8. D-Erythrose 4-phosphate + Glycerone phosphate => Sedoheptulose 1,7-bisphosphate. Sedoheptulose 1,7-bisphosphate <=> Glycerone phosphate + D-Erythrose 4-phosphate (R01829, EC 4.1.2.13). Catalysed by fructose-bisphosphate aldolase, class II: ZYRO0E06556g.
9. From the product of step 7: D-Erythrose 4-phosphate + D-Fructose 6-phosphate <=> Sedoheptulose 7-phosphate + D-Glyceraldehyde 3-phosphate. Reaction R08575 (ZYRO0A12914g), as in step 7 of module M00004.
10. From the product of step 8: Sedoheptulose 1,7-bisphosphate => Sedoheptulose 7-phosphate. Reaction R01845. No gene is listed for this step.
11. Sedoheptulose 7-phosphate + D-Glyceraldehyde 3-phosphate <=> D-Ribose 5-phosphate + D-Xylulose 5-phosphate. Reaction R01641 (ZYRO0C16632g), as in step 6 of module M00004.
12. D-Ribose 5-phosphate <=> D-Ribulose 5-phosphate. Reaction R01056 (ZYRO0E02068g), as in step 5 of module M00004.
13. From the product of step 11: D-Xylulose 5-phosphate <=> D-Ribulose 5-phosphate. Reaction R01529 (ZYRO0D03520g), as in step 4 of module M00004.
14. D-Ribulose 5-phosphate => D-Ribulose 1,5-bisphosphate. Reaction R01523. No gene is listed for this step.

Photorespiration (module M00532, partly present):
1. D-Ribulose 1,5-bisphosphate => 2-Phosphoglycolate + 3-Phospho-D-glycerate. Reaction R03140. No gene is listed for this step.
2. 2-Phosphoglycolate => Glycolate. Reaction R01334. No gene is listed for this step.
3. Glycolate + Oxygen => Glyoxylate + Hydrogen peroxide. Reaction R00475. No gene is listed for this step.
4. Hydrogen peroxide => Oxygen. 2 Hydrogen peroxide <=> Oxygen + 2 H2O (R00009, EC 1.11.1.6). Catalysed by catalase: ZYRO0B16764g, ZYRO0C17820g, ZYRO0E10318g, ZYRO0F08426g, ZYRO0G22462g.
5. From the product of step 3: Glyoxylate + L-Glutamate => 2-Oxoglutarate + Glycine. Glycine + 2-Oxoglutarate <=> Glyoxylate + L-Glutamate (R00372, EC 2.6.1.44). Catalysed by alanine-glyoxylate transaminase / serine-glyoxylate transaminase / serine-pyruvate transaminase: ZYRO0F03124g.
Alternative to step 5: Glyoxylate => Glycine. L-Alanine + Glyoxylate <=> Pyruvate + Glycine (R00369, EC 2.6.1.44). Catalysed by alanine-glyoxylate transaminase / serine-glyoxylate transaminase / serine-pyruvate transaminase: ZYRO0F03124g.
6. Glycine => L-Serine. 5,10-Methylenetetrahydrofolate + Glycine + H2O <=> Tetrahydrofolate + L-Serine (R00945, EC 2.1.2.1). Catalysed by glycine hydroxymethyltransferase: ZYRO0B09130g, ZYRO0F03146g.
7. L-Serine + Glyoxylate <=> Hydroxypyruvate + Glycine (R00588, EC 2.6.1.45). Catalysed by alanine-glyoxylate transaminase / serine-glyoxylate transaminase / serine-pyruvate transaminase: ZYRO0F03124g.
8. Hydroxypyruvate => D-Glycerate. Reaction R01388 or R01392. No gene is listed for this step.
9. D-Glycerate => 3-Phospho-D-glycerate. ATP + D-Glycerate <=> ADP + 3-Phospho-D-glycerate (R01514, EC 2.7.1.31). Catalysed by D-glycerate 3-kinase: ZYRO0G11506g.
10. From the product of step 7: Glycine => Ammonia. Reaction R01221 (ZYRO0E08206g, ZYRO0F03542g, ZYRO0A03542g, ZYRO0C00902g), as in step 4 of module M00621.

C4-dicarboxylic acid cycle, NAD - malic enzyme type (module M00171, partly present):
1. Phosphoenolpyruvate => Oxaloacetate. Reaction R00345. No gene is listed for this step.
2. Oxaloacetate <=> L-Aspartate. L-Aspartate + 2-Oxoglutarate <=> Oxaloacetate + L-Glutamate (R00355, EC 2.6.1.1). Catalysed by aspartate aminotransferase, cytoplasmic: ZYRO0B09350g; aspartate aminotransferase, mitochondrial: ZYRO0G03278g.
3. L-Aspartate <=> Oxaloacetate. Reaction R00355 (ZYRO0B09350g, ZYRO0G03278g), as in step 2 of module M00171.
4. Oxaloacetate <=> (S)-Malate. Reaction R00342 (ZYRO0A08470g, ZYRO0C02684g, ZYRO0E00880g), as in step 10 of module M00009.
5. (S)-Malate <=> Pyruvate. (S)-Malate + NAD+ <=> Pyruvate + CO2 + NADH + H+ (R00214, EC 1.1.1.38). Catalysed by malate dehydrogenase (oxaloacetate-decarboxylating): ZYRO0B01914g.
6. Pyruvate <=> L-Alanine. L-Alanine + 2-Oxoglutarate <=> Pyruvate + L-Glutamate (R00258, EC 2.6.1.2). Catalysed by alanine transaminase: ZYRO0C01628g.
7. L-Alanine <=> Pyruvate. Reaction R00258 (ZYRO0C01628g), as in step 6 of module M00171.
8. Pyruvate => Phosphoenolpyruvate. Reaction R00206. No gene is listed for this step.

Malonate semialdehyde pathway, propanoyl-CoA => acetyl-CoA (module M00013, partly present):
1. Propanoyl-CoA => Propenoyl-CoA. Propanoyl-CoA + Oxygen <=> Propenoyl-CoA + Hydrogen peroxide (R12356, EC 1.3.3.6). Catalysed by acyl-CoA oxidase: ZYRO0E08338g.
2. Propenoyl-CoA => 3-Hydroxypropionyl-CoA. 3-Hydroxypropionyl-CoA <=> Propenoyl-CoA + H2O (R03045, EC 4.2.1.-). Catalysed by multifunctional beta-oxidation protein: ZYRO0B01716g.
3. 3-Hydroxypropionyl-CoA => 3-Hydroxypropanoate. 3-Hydroxypropanoate + CoA <=> 3-Hydroxypropionyl-CoA + H2O (R03158, EC 3.1.2.4). Catalysed by 3-hydroxyisobutyryl-CoA hydrolase: ZYRO0F01254g.
4. 3-Hydroxypropanoate => 3-Oxopropanoate. Reaction R01608. No gene is listed for this step.
5. 3-Oxopropanoate => Acetyl-CoA. Reaction R00705 or R00706. No gene is listed for this step.

Further reactions:
Acetoacetyl-CoA <=> Acetyl-CoA. 2 Acetyl-CoA <=> CoA + Acetoacetyl-CoA (R00238, EC 2.3.1.9). Catalysed by acetyl-CoA C-acetyltransferase: ZYRO0A02728g.
Pyruvate => Oxaloacetate. ATP + Pyruvate + HCO3- <=> ADP + Orthophosphate + Oxaloacetate (R00344, EC 6.4.1.1). Catalysed by pyruvate carboxylase: ZYRO0C04818g.
Acetate => Acetyl-CoA. ATP + Acetate + CoA <=> AMP + Diphosphate + Acetyl-CoA (R00235, EC 6.2.1.1). Catalysed by acetyl-CoA synthetase: ZYRO0C00682g, ZYRO0F14410g.
Glycerone => Glycerone phosphate. ATP + Glycerone <=> ADP + Glycerone phosphate (R01011, EC 2.7.1.29). Catalysed by triose/dihydroxyacetone kinase / FAD-AMP lyase (cyclizing): ZYRO0B14432g.
Oxaloacetate => Phosphoenolpyruvate. ATP + Oxaloacetate <=> ADP + Phosphoenolpyruvate + CO2 (R00341, EC 4.1.1.49). Catalysed by phosphoenolpyruvate carboxykinase (ATP): ZYRO0B16456g.
O-Acetyl-L-serine + Hydrogen sulfide => L-Cysteine. O-Acetyl-L-serine + Hydrogen sulfide <=> L-Cysteine + Acetate (R00897, EC 2.5.1.47). Catalysed by cysteine synthase: ZYRO0G11198g, ZYRO0G20834g; O-acetylhomoserine/O-acetylserine sulfhydrylase: ZYRO0G22198g.
D-Ribose 5-phosphate <=> 5-Phospho-alpha-D-ribose 1-diphosphate. ATP + D-Ribose 5-phosphate <=> AMP + 5-Phospho-alpha-D-ribose 1-diphosphate (R01049, EC 2.7.6.1). Catalysed by ribose-phosphate pyrophosphokinase: ZYRO0B02266g, ZYRO0B03322g, ZYRO0B04818g, ZYRO0B13024g.
2-Methylcitrate => (Z)-But-2-ene-1,2,3-tricarboxylate. 2-Methylcitrate <=> (Z)-But-2-ene-1,2,3-tricarboxylate + H2O (R04424, EC 4.2.1.79). Catalysed by 2-methylcitrate dehydratase: ZYRO0F04466g.
Pyruvate => Acetyl-CoA. Pyruvate + CoA + NAD+ <=> Acetyl-CoA + CO2 + NADH + H+ (R00209, EC 1.2.1.104). Catalysed by pyruvate dehydrogenase E1 component subunit alpha: ZYRO0C02024g; pyruvate dehydrogenase E1 component subunit beta: ZYRO0A09196g; dihydrolipoyl dehydrogenase: ZYRO0F03542g; pyruvate dehydrogenase E2 component (dihydrolipoyllysine-residue acetyltransferase): ZYRO0A01144g.
Butanoyl-CoA => Crotonoyl-CoA. Butanoyl-CoA + FAD <=> FADH2 + Crotonoyl-CoA (R01175, EC 1.3.3.6). Catalysed by acyl-CoA oxidase: ZYRO0E08338g.
2-Oxoglutarate => Succinyl-CoA. 2-Oxoglutarate + CoA + NAD+ <=> Succinyl-CoA + CO2 + NADH + H+ (R08549, EC 1.2.1.105). Catalysed by 2-oxoglutarate dehydrogenase E1 component: ZYRO0A01386g; dihydrolipoyl dehydrogenase: ZYRO0F03542g; 2-oxoglutarate dehydrogenase E2 component (dihydrolipoamide succinyltransferase): ZYRO0F10494g.
alpha-D-Glucose 6-phosphate <=> beta-D-Fructose 6-phosphate (R02740, EC 5.3.1.9). Catalysed by glucose-6-phosphate isomerase: ZYRO0A13046g.
L-Serine => Ammonia + Pyruvate. L-Serine <=> Pyruvate + Ammonia (R00220, EC 4.3.1.17, 4.3.1.19). Catalysed by threonine dehydratase: ZYRO0B02772g; L-serine/L-threonine ammonia-lyase: ZYRO0F15774g, ZYRO0F18524g.
Formate => CO2. Formate + NAD+ <=> H+ + CO2 + NADH (R00519, EC 1.17.1.9). Catalysed by formate dehydrogenase: ZYRO0A01122g, ZYRO0A08206g, ZYRO0D10780g, ZYRO0G18876g, ZYRO0G19866g.
D-Gluconic acid => 6-Phospho-D-gluconate. ATP + D-Gluconic acid <=> ADP + 6-Phospho-D-gluconate (R01737, EC 2.7.1.12). Catalysed by gluconokinase: ZYRO0A02750g.
Formaldehyde => Formate. S-Formylglutathione + H2O <=> Formate + Glutathione (R00527, EC 3.1.2.12). Catalysed by S-formylglutathione hydrolase: ZYRO0G20944g.
Formaldehyde => Formate. S-(Hydroxymethyl)glutathione + NAD+ <=> S-Formylglutathione + NADH + H+ (R06983, EC 1.1.1.284). Catalysed by S-(hydroxymethyl)glutathione dehydrogenase / alcohol dehydrogenase: ZYRO0F11704g.

Modules complete in this genome:
Serine biosynthesis, glycerate-3P => serine (M00020)
Citrate cycle, first carbon oxidation, oxaloacetate => 2-oxoglutarate (M00010)
Citrate cycle, second carbon oxidation, 2-oxoglutarate => oxaloacetate (M00011)
Glyoxylate cycle (M00012)
Glycolysis, core module involving three-carbon compounds (M00002)
Pentose phosphate pathway (Pentose phosphate cycle) (M00004)
PRPP biosynthesis, ribose-5P => PRPP (M00005)
Pentose phosphate pathway, oxidative phase, glucose-6P => ribulose-5P (M00006)
Glycolysis (Embden-Meyerhof pathway), glucose => pyruvate (M00001)
Pentose phosphate pathway, non-oxidative phase, fructose-6P => ribose-5P (M00007)
Citrate cycle (TCA cycle, Krebs cycle) (M00009)
Glycine cleavage system (M00621)
Pyruvate oxidation, pyruvate => acetyl-CoA (M00307)
